Metabolic pathways - Micrococcus yunnanensis (part 4 of 6)
KEGG pathway myu01100
Organism: Micrococcus yunnanensis (Prokaryotes > Bacteria > Actinomycetota > Micrococcus)
The steps and any description are KEGG's general ones. This genome's genes are matched to them by orthology.
Only part of this genome's gene assignments is listed here.

GABA (gamma-Aminobutyrate) shunt (module M00027, partly present)
3. Succinate semialdehyde <=> Succinate. Succinate semialdehyde + NAD+ + H2O <=> Succinate + NADH + H+ (R00713, EC 1.2.1.16). Catalysed by succinate-semialdehyde dehydrogenase / glutarate-semialdehyde dehydrogenase: M8233_02450, M8233_03660, M8233_04800. Alternatively: Succinate semialdehyde + NADP+ + H2O <=> Succinate + NADPH + H+ (R00714, EC 1.2.1.16, 1.2.1.79). Catalysed by succinate-semialdehyde dehydrogenase / glutarate-semialdehyde dehydrogenase: M8233_02450, M8233_03660, M8233_04800.

C1-unit interconversion, prokaryotes (module M00140, partly present)
1. Tetrahydrofolate <=> 5,10-Methylenetetrahydrofolate. 5,10-Methylenetetrahydrofolate + Glycine + H2O <=> Tetrahydrofolate + L-Serine (R00945, EC 2.1.2.1). Catalysed by glycine hydroxymethyltransferase: M8233_02115.
2. 5,10-Methylenetetrahydrofolate <=> 5,10-Methenyltetrahydrofolate. 5,10-Methylenetetrahydrofolate + NADP+ <=> 5,10-Methenyltetrahydrofolate + NADPH (R01220, EC 1.5.1.5). Catalysed by methylenetetrahydrofolate dehydrogenase (NADP+) / methenyltetrahydrofolate cyclohydrolase: M8233_02120.
3. 5,10-Methenyltetrahydrofolate <=> 10-Formyltetrahydrofolate. 5,10-Methenyltetrahydrofolate + H2O <=> 10-Formyltetrahydrofolate + H+ (R01655, EC 3.5.4.9). Catalysed by methylenetetrahydrofolate dehydrogenase (NADP+) / methenyltetrahydrofolate cyclohydrolase: M8233_02120.
4. 10-Formyltetrahydrofolate <=> Tetrahydrofolate. Reaction R00943.

Assimilatory sulfate reduction, sulfate => H2S (module M00176, partly present)
1. Sulfate <=> Adenylyl sulfate. ATP + Sulfate <=> Diphosphate + Adenylyl sulfate (R00529, EC 2.7.7.4). Catalysed by sulfate adenylyltransferase subunit 1: M8233_04660; sulfate adenylyltransferase subunit 2: cysD (M8233_04655).
2. Adenylyl sulfate <=> 3'-Phosphoadenylyl sulfate. Reaction R00509.
3. 3'-Phosphoadenylyl sulfate <=> Sulfite. Thioredoxin + 3'-Phosphoadenylyl sulfate <=> Thioredoxin disulfide + Sulfite + Adenosine 3',5'-bisphosphate (R02021, EC 1.8.4.8). Catalysed by phosphoadenosine phosphosulfate reductase: M8233_04650.
4. Sulfite <=> Hydrogen sulfide. Hydrogen sulfide + 6 Oxidized ferredoxin + 3 H2O <=> Sulfite + 6 Reduced ferredoxin + 6 H+ (R00859, EC 1.8.7.1). Catalysed by sulfite reductase (ferredoxin): M8233_04645.

Isoleucine biosynthesis, pyruvate => 2-oxobutanoate (module M00535, partly present)
1. Pyruvate <=> (R)-2-Methylmalate. Reaction R07399.
2. (R)-2-Methylmalate <=> 2-Methylmaleate. (R)-2-Methylmalate <=> 2-Methylmaleate + H2O (R03896, EC 4.2.1.35). Catalysed by 3-isopropylmalate/(R)-2-methylmalate dehydratase large subunit: leuC; 3-isopropylmalate/(R)-2-methylmalate dehydratase small subunit: leuD.
3. 2-Methylmaleate <=> D-erythro-3-Methylmalate. 2-Methylmaleate + H2O <=> D-erythro-3-Methylmalate (R03898, EC 4.2.1.35). Catalysed by 3-isopropylmalate/(R)-2-methylmalate dehydratase large subunit: leuC; 3-isopropylmalate/(R)-2-methylmalate dehydratase small subunit: leuD.
4. D-erythro-3-Methylmalate <=> 2-Oxobutanoate. 2-Oxobutanoate + CO2 + NADH + H+ <=> D-erythro-3-Methylmalate + NAD+ (R00994, EC 1.1.1.85). Catalysed by 3-isopropylmalate dehydrogenase: M8233_04030.

Thiamine salvage pathway, HMP/HET => TMP (module M00899, partly present)
1. 5-(2-Hydroxyethyl)-4-methylthiazole <=> 4-Methyl-5-(2-phosphooxyethyl)thiazole. Reaction R04448.
2. New starting compound: 4-Amino-5-hydroxymethyl-2-methylpyrimidine <=> 4-Amino-2-methyl-5-(phosphooxymethyl)pyrimidine. ATP + 4-Amino-5-hydroxymethyl-2-methylpyrimidine <=> ADP + 4-Amino-2-methyl-5-(phosphooxymethyl)pyrimidine (R03471, EC 2.7.1.49). Catalysed by hydroxymethylpyrimidine/phosphomethylpyrimidine kinase: thiD.
3. 4-Amino-2-methyl-5-(phosphooxymethyl)pyrimidine <=> 4-Amino-5-hydroxymethyl-2-methylpyrimidine diphosphate. Reaction R04509 (thiD), as in step 7 of module M00895.
4. 4-Amino-5-hydroxymethyl-2-methylpyrimidine diphosphate + 4-Methyl-5-(2-phosphooxyethyl)thiazole <=> Thiamin monophosphate. 4-Amino-5-hydroxymethyl-2-methylpyrimidine diphosphate + 4-Methyl-5-(2-phosphooxyethyl)thiazole <=> Diphosphate + Thiamin monophosphate (R03223, EC 2.5.1.3). Catalysed by thiamine-phosphate pyrophosphorylase: thiE.

Galactose degradation, Leloir pathway, galactose => alpha-D-glucose-1P (module M00632, partly present)
1. D-Galactose <=> alpha-D-Galactose (R10619, EC 5.1.3.3). Catalysed by aldose 1-epimerase: M8233_02295.
2. alpha-D-Galactose <=> alpha-D-Galactose 1-phosphate. Reaction R01092.
3. alpha-D-Galactose 1-phosphate + UDP-glucose <=> UDP-alpha-D-galactose + D-Glucose 1-phosphate. Reaction R00955.
4. UDP-alpha-D-galactose <=> UDP-glucose. UDP-glucose <=> UDP-alpha-D-galactose (R00291, EC 5.1.3.2). Catalysed by UDP-glucose 4-epimerase: galE (M8233_04215), galE (M8233_08015).

Further reactions
Acetoacetyl-[acp] <=> (3R)-3-Hydroxybutanoyl-[acyl-carrier protein]. (3R)-3-Hydroxybutanoyl-[acyl-carrier protein] + NADP+ <=> Acetoacetyl-[acp] + NADPH + H+ (R04533, EC 1.1.1.100). Catalysed by 3-oxoacyl-[acyl-carrier protein] reductase: fabG (M8233_01430), M8233_05480, M8233_05555.
Butyryl-[acp] + Malonyl-[acyl-carrier protein] <=> 3-Oxohexanoyl-[acp]. Butyryl-[acp] + Malonyl-[acyl-carrier protein] <=> 3-Oxohexanoyl-[acp] + CO2 + Acyl-carrier protein (R04952, EC 2.3.1.179). Catalysed by 3-oxoacyl-[acyl-carrier-protein] synthase II: fabF.
3-Oxohexanoyl-[acp] <=> (3R)-3-Hydroxyhexanoyl-[acyl-carrier protein]. (3R)-3-Hydroxyhexanoyl-[acyl-carrier protein] + NADP+ <=> 3-Oxohexanoyl-[acp] + NADPH + H+ (R04953, EC 1.1.1.100). Catalysed by 3-oxoacyl-[acyl-carrier protein] reductase: fabG, M8233_05480, M8233_05555.
Hexanoyl-[acp] + Malonyl-[acyl-carrier protein] <=> 3-Oxooctanoyl-[acp]. Hexanoyl-[acp] + Malonyl-[acyl-carrier protein] <=> 3-Oxooctanoyl-[acp] + CO2 + Acyl-carrier protein (R04957, EC 2.3.1.179). Catalysed by 3-oxoacyl-[acyl-carrier-protein] synthase II: fabF.
3-Oxooctanoyl-[acp] <=> (3R)-3-Hydroxyoctanoyl-[acyl-carrier protein]. (3R)-3-Hydroxyoctanoyl-[acyl-carrier protein] + NADP+ <=> 3-Oxooctanoyl-[acp] + NADPH + H+ (R04536, EC 1.1.1.100). Catalysed by 3-oxoacyl-[acyl-carrier protein] reductase: fabG, M8233_05480, M8233_05555.
Octanoyl-[acp] + Malonyl-[acyl-carrier protein] <=> 3-Oxodecanoyl-[acp]. Octanoyl-[acp] + Malonyl-[acyl-carrier protein] <=> 3-Oxodecanoyl-[acp] + CO2 + Acyl-carrier protein (R04960, EC 2.3.1.179). Catalysed by 3-oxoacyl-[acyl-carrier-protein] synthase II: fabF.
3-Oxodecanoyl-[acp] <=> (3R)-3-Hydroxydecanoyl-[acyl-carrier protein]. (3R)-3-Hydroxydecanoyl-[acyl-carrier protein] + NADP+ <=> 3-Oxodecanoyl-[acp] + NADPH (R04534, EC 1.1.1.100). Catalysed by 3-oxoacyl-[acyl-carrier protein] reductase: fabG, M8233_05480, M8233_05555.
Decanoyl-[acp] + Malonyl-[acyl-carrier protein] <=> 3-Oxododecanoyl-[acp]. Decanoyl-[acp] + Malonyl-[acyl-carrier protein] <=> 3-Oxododecanoyl-[acp] + CO2 + Acyl-carrier protein (R04963, EC 2.3.1.179). Catalysed by 3-oxoacyl-[acyl-carrier-protein] synthase II: fabF.
3-Oxododecanoyl-[acp] <=> (3R)-3-Hydroxydodecanoyl-[acyl-carrier protein]. (3R)-3-Hydroxydodecanoyl-[acyl-carrier protein] + NADP+ <=> 3-Oxododecanoyl-[acp] + NADPH + H+ (R04964, EC 1.1.1.100). Catalysed by 3-oxoacyl-[acyl-carrier protein] reductase: fabG, M8233_05480, M8233_05555.
Dodecanoyl-[acyl-carrier protein] + Malonyl-[acyl-carrier protein] <=> 3-Oxotetradecanoyl-[acp]. Dodecanoyl-[acyl-carrier protein] + Malonyl-[acyl-carrier protein] <=> 3-Oxotetradecanoyl-[acp] + CO2 + Acyl-carrier protein (R04726, EC 2.3.1.179). Catalysed by 3-oxoacyl-[acyl-carrier-protein] synthase II: fabF.
3-Oxotetradecanoyl-[acp] <=> (3R)-3-Hydroxytetradecanoyl-[acyl-carrier protein]. (3R)-3-Hydroxytetradecanoyl-[acyl-carrier protein] + NADP+ <=> 3-Oxotetradecanoyl-[acp] + NADPH + H+ (R04566, EC 1.1.1.100). Catalysed by 3-oxoacyl-[acyl-carrier protein] reductase: fabG, M8233_05480, M8233_05555.
Tetradecanoyl-[acp] + Malonyl-[acyl-carrier protein] <=> 3-Oxohexadecanoyl-[acp]. Tetradecanoyl-[acp] + Malonyl-[acyl-carrier protein] <=> 3-Oxohexadecanoyl-[acp] + CO2 + Acyl-carrier protein (R04968, EC 2.3.1.179). Catalysed by 3-oxoacyl-[acyl-carrier-protein] synthase II: fabF.
3-Oxohexadecanoyl-[acp] <=> (3R)-3-Hydroxypalmitoyl-[acyl-carrier protein]. (3R)-3-Hydroxypalmitoyl-[acyl-carrier protein] + NADP+ <=> 3-Oxohexadecanoyl-[acp] + NADPH + H+ (R04543, EC 1.1.1.100). Catalysed by 3-oxoacyl-[acyl-carrier protein] reductase: fabG, M8233_05480, M8233_05555.
3-Oxopropanoate <=> 3-Hydroxypropanoate. 3-Hydroxypropanoate + NADP+ <=> 3-Oxopropanoate + NADPH + H+ (R09289, EC 1.1.1.-). Catalysed by 3-hydroxypropanoate dehydrogenase: M8233_01130.
3-Hydroxypropionyl-CoA <=> Propenoyl-CoA. 3-Hydroxypropionyl-CoA <=> Propenoyl-CoA + H2O (R03045, EC 4.2.1.17). Catalysed by enoyl-CoA hydratase: M8233_01220; 3-hydroxyacyl-CoA dehydrogenase / enoyl-CoA hydratase / 3-hydroxybutyryl-CoA epimerase: M8233_09860.
Propanoyl-CoA <=> (S)-Methylmalonyl-CoA. ATP + Propanoyl-CoA + HCO3- <=> ADP + Orthophosphate + (S)-Methylmalonyl-CoA (R01859, EC 6.4.1.3). Catalysed by acetyl-CoA/propionyl-CoA/long-chain acyl-CoA carboxylase, biotin carboxylase, biotin carboxyl carrier protein: M8233_02730, M8233_09135; propionyl-CoA/long-chain acyl-CoA carboxylase carboxyl transferase subunit: M8233_02750.
OPC8-CoA <=> trans-2-Enoyl-OPC8-CoA. OPC8-CoA + FAD <=> trans-2-Enoyl-OPC8-CoA + FADH2 (R07888, EC 1.3.3.6). Catalysed by acyl-CoA oxidase: M8233_05540.
3-Oxo-OPC8-CoA <=> OPC6-CoA. OPC6-CoA + Acetyl-CoA <=> CoA + 3-Oxo-OPC8-CoA (R07891, EC 2.3.1.16). Catalysed by acetyl-CoA acyltransferase: M8233_09270.
OPC6-CoA <=> trans-2-Enoyl-OPC6-CoA. OPC6-CoA + FAD <=> trans-2-Enoyl-OPC6-CoA + FADH2 (R07892, EC 1.3.3.6). Catalysed by acyl-CoA oxidase: M8233_05540.
3-Oxo-OPC6-CoA <=> OPC4-CoA. OPC4-CoA + Acetyl-CoA <=> CoA + 3-Oxo-OPC6-CoA (R07895, EC 2.3.1.16). Catalysed by acetyl-CoA acyltransferase: M8233_09270.
OPC4-CoA <=> trans-2-Enoyl-OPC4-CoA. OPC4-CoA + FAD <=> trans-2-Enoyl-OPC4-CoA + FADH2 (R07896, EC 1.3.3.6). Catalysed by acyl-CoA oxidase: M8233_05540.
3-Oxo-OPC4-CoA <=> (+)-7-Isojasmonic acid CoA. (+)-7-Isojasmonic acid CoA + Acetyl-CoA <=> CoA + 3-Oxo-OPC4-CoA (R07899, EC 2.3.1.16). Catalysed by acetyl-CoA acyltransferase: M8233_09270.
Pyruvate <=> Oxaloacetate. ATP + Pyruvate + HCO3- <=> ADP + Orthophosphate + Oxaloacetate (R00344, EC 6.4.1.1). Catalysed by pyruvate carboxylase: M8233_06630.
2-Oxoglutarate <=> L-Glutamate. L-Glutamate + NADP+ + H2O <=> 2-Oxoglutarate + Ammonia + NADPH + H+ (R00248, EC 1.4.1.13, 1.4.1.3, 1.4.1.4). Catalysed by glutamate dehydrogenase (NAD(P)+): M8233_00160; glutamate dehydrogenase (NADP+): gdhA (M8233_02000); glutamate synthase (NADPH) large chain: gltB (M8233_05190); glutamate synthase (NADPH) small chain: M8233_05195.
D-Erythrose 4-phosphate + Glycerone phosphate <=> Sedoheptulose 1,7-bisphosphate. Sedoheptulose 1,7-bisphosphate <=> Glycerone phosphate + D-Erythrose 4-phosphate (R01829, EC 4.1.2.13). Catalysed by fructose-bisphosphate aldolase, class I: M8233_02975; fructose-bisphosphate aldolase, class II: fbaA.
5'-Methylthioadenosine <=> S-Methyl-5-thio-D-ribose 1-phosphate. 5'-Methylthioadenosine + Orthophosphate <=> Adenine + S-Methyl-5-thio-D-ribose 1-phosphate (R01402, EC 2.4.2.28). Catalysed by purine-nucleoside/S-methyl-5'-thioadenosine phosphorylase / adenosine deaminase: M8233_06505.
Dolichyl phosphate D-mannose + [Protein]-L-serine <=> (Man)1 (Ser/Thr)1. Dolichyl phosphate D-mannose + [Protein]-L-serine <=> Dolichyl phosphate + G13027 (R07620, EC 2.4.1.109). Catalysed by dolichyl-phosphate-mannose-protein mannosyltransferase: M8233_02440.
5-Aminopentanoate <=> 5-Oxopentanoate. 5-Aminopentanoate + 2-Oxoglutarate <=> 5-Oxopentanoate + L-Glutamate (R02274, EC 2.6.1.48). Catalysed by 4-aminobutyrate aminotransferase / (S)-3-amino-2-methylpropionate transaminase / 5-aminovalerate transaminase: gabT.
5-Oxopentanoate <=> Glutarate. 5-Oxopentanoate + NAD+ + H2O <=> Glutarate + NADH + H+ (R02401, EC 1.2.1.20). Catalysed by succinate-semialdehyde dehydrogenase / glutarate-semialdehyde dehydrogenase: M8233_02450, M8233_03660, M8233_04800.
Glutaryl-CoA <=> Crotonoyl-CoA. Glutaryl-CoA + Electron-transferring flavoprotein <=> Crotonoyl-CoA + Reduced electron-transferring flavoprotein + CO2 (R02488, EC 1.3.8.6). Catalysed by glutaryl-CoA dehydrogenase: M8233_01250, M8233_01330, M8233_01440, M8233_09280, M8233_09850, M8233_11090.
Hydroxypyruvate <=> D-Glycerate. D-Glycerate + NAD+ <=> Hydroxypyruvate + NADH + H+ (R01388, EC 1.1.1.26). Catalysed by glyoxylate reductase: M8233_00450.
Glycolate + Oxygen <=> Glyoxylate + Hydrogen peroxide (R00475, EC 1.1.3.15). Catalysed by glycolate dehydrogenase FAD-linked subunit: M8233_10595.
Malonyl-[acp] methyl ester <=> 3-Ketoglutaryl-[acp] methyl ester. Malonyl-[acp] methyl ester + Malonyl-[acyl-carrier protein] <=> 3-Ketoglutaryl-[acp] methyl ester + CO2 + Acyl-carrier protein (R10115, EC 2.3.1.179). Catalysed by 3-oxoacyl-[acyl-carrier-protein] synthase II: fabF.
3-Ketoglutaryl-[acp] methyl ester <=> 3-Hydroxyglutaryl-[acp] methyl ester. 3-Ketoglutaryl-[acp] methyl ester + NADPH + H+ <=> 3-Hydroxyglutaryl-[acp] methyl ester + NADP+ (R10116, EC 1.1.1.100). Catalysed by 3-oxoacyl-[acyl-carrier protein] reductase: fabG, M8233_05480, M8233_05555.
Glutaryl-[acp] methyl ester <=> 3-Ketopimeloyl-[acp] methyl ester. Glutaryl-[acp] methyl ester + Malonyl-[acyl-carrier protein] <=> 3-Ketopimeloyl-[acp] methyl ester + CO2 + Acyl-carrier protein (R10119, EC 2.3.1.179). Catalysed by 3-oxoacyl-[acyl-carrier-protein] synthase II: fabF.
3-Ketopimeloyl-[acp] methyl ester <=> 3-Hydroxypimeloyl-[acp] methyl ester. 3-Ketopimeloyl-[acp] methyl ester + NADPH + H+ <=> 3-Hydroxypimeloyl-[acp] methyl ester + NADP+ (R10120, EC 1.1.1.100). Catalysed by 3-oxoacyl-[acyl-carrier protein] reductase: fabG, M8233_05480, M8233_05555.
Guanosine <=> alpha-D-Ribose 1-phosphate. Guanosine + Orthophosphate <=> Guanine + alpha-D-Ribose 1-phosphate (R02147, EC 2.4.2.1). Catalysed by purine-nucleoside phosphorylase: M8233_02715; purine-nucleoside/S-methyl-5'-thioadenosine phosphorylase / adenosine deaminase: M8233_06505.
2-Methoxy-6-all-trans-polyprenyl-1,4-benzoquinol <=> 5-Methoxy-2-methyl-3-(all-trans-polyprenyl)benzene-1,4-diol. S-Adenosyl-L-methionine + 2-Methoxy-6-all-trans-polyprenyl-1,4-benzoquinol <=> S-Adenosyl-L-homocysteine + 5-Methoxy-2-methyl-3-(all-trans-polyprenyl)benzene-1,4-diol (R09737, EC 2.1.1.201). Catalysed by demethylmenaquinone methyltransferase / 2-methoxy-6-polyprenyl-1,4-benzoquinol methylase: M8233_10545.
UDP-glucose <=> UDP-glucuronate. UDP-glucose + H2O + 2 NAD+ <=> UDP-glucuronate + 2 NADH + 2 H+ (R00286, EC 1.1.1.22). Catalysed by UDPglucose 6-dehydrogenase: M8233_04095.
N1-(5-Phospho-alpha-D-ribosyl)-5,6-dimethylbenzimidazole <=> alpha-Ribazole. N1-(5-Phospho-alpha-D-ribosyl)-5,6-dimethylbenzimidazole + H2O <=> alpha-Ribazole + Orthophosphate (R04594, EC 3.1.3.73). Catalysed by ribonuclease H / adenosylcobalamin/alpha-ribazole phosphatase: M8233_04435.
trans-Cinnamate <=> cis-3-(3-Carboxyethenyl)-3,5-cyclohexadiene-1,2-diol. trans-Cinnamate + Oxygen + NADH + H+ <=> cis-3-(3-Carboxyethenyl)-3,5-cyclohexadiene-1,2-diol + NAD+ (R06783, EC 1.14.12.19). Catalysed by 3-phenylpropionate/trans-cinnamate dioxygenase ferredoxin reductase component: M8233_09575.
Oxaloacetate <=> L-Aspartate. L-Aspartate + 2-Oxoglutarate <=> Oxaloacetate + L-Glutamate (R00355, EC 2.6.1.1). Catalysed by aspartate aminotransferase: M8233_08290.
Pyruvate <=> L-Alanine. L-Alanine + 2-Oxoglutarate <=> Pyruvate + L-Glutamate (R00258, EC 2.6.1.2). Catalysed by alanine-synthesizing transaminase: M8233_07800.
(6Z,9Z,12Z,15Z,18Z,21Z)-Tetracosahexaenoyl-CoA => (2E,6Z,9Z,12Z,15Z,18Z,21Z)-Tetracosaheptaenoyl-CoA. (6Z,9Z,12Z,15Z,18Z,21Z)-Tetracosahexaenoyl-CoA + Oxygen <=> (2E,6Z,9Z,12Z,15Z,18Z,21Z)-Tetracosaheptaenoyl-CoA + Hydrogen peroxide (R07934, EC 1.3.3.6). Catalysed by acyl-CoA oxidase: M8233_05540.
(6Z,9Z,12Z,15Z,18Z)-Tetracosapentaenoyl-CoA => (2E,6Z,9Z,12Z,15Z,18Z)-Tetracosahexaenoyl-CoA. (6Z,9Z,12Z,15Z,18Z)-Tetracosapentaenoyl-CoA + Oxygen <=> (2E,6Z,9Z,12Z,15Z,18Z)-Tetracosahexaenoyl-CoA + Hydrogen peroxide (R07950, EC 1.3.3.6). Catalysed by acyl-CoA oxidase: M8233_05540.
Indoleglycerol phosphate <=> Indole. Indoleglycerol phosphate <=> Indole + D-Glyceraldehyde 3-phosphate (R02340, EC 4.2.1.20). Catalysed by tryptophan synthase alpha chain: trpA; tryptophan synthase beta chain: trpB.
L-2-Amino-6-oxoheptanedioate <=> meso-2,6-Diaminoheptanedioate. meso-2,6-Diaminoheptanedioate + NADP+ + H2O <=> L-2-Amino-6-oxoheptanedioate + Ammonia + NADPH + H+ (R02755, EC 1.4.1.16). Catalysed by diaminopimelate dehydrogenase: M8233_09045.
Acetate <=> Acetyl-CoA. ATP + Acetate + CoA <=> AMP + Diphosphate + Acetyl-CoA (R00235, EC 6.2.1.1). Catalysed by acetyl-CoA synthetase: acs (M8233_01005), M8233_01245, acs (M8233_08725), M8233_09785.
2-Oxo-3-hydroxy-4-phosphobutanoate <=> O-Phospho-4-hydroxy-L-threonine. O-Phospho-4-hydroxy-L-threonine + 2-Oxoglutarate <=> 2-Oxo-3-hydroxy-4-phosphobutanoate + L-Glutamate (R05085, EC 2.6.1.52). Catalysed by phosphoserine aminotransferase: serC.
Adenosine <=> Inosine. Adenosine + H2O <=> Inosine + Ammonia (R01560, EC 3.5.4.4). Catalysed by adenosine deaminase: M8233_02250; purine-nucleoside/S-methyl-5'-thioadenosine phosphorylase / adenosine deaminase: M8233_06505.
Inosine <=> Hypoxanthine. Inosine + Orthophosphate <=> Hypoxanthine + alpha-D-Ribose 1-phosphate (R01863, EC 2.4.2.1). Catalysed by purine-nucleoside phosphorylase: M8233_02715; purine-nucleoside/S-methyl-5'-thioadenosine phosphorylase / adenosine deaminase: M8233_06505.
Thiamin monophosphate <=> Thiamine. Thiamin monophosphate + H2O <=> Thiamine + Orthophosphate (R02135, EC 3.1.3.100). Catalysed by ribosome biogenesis GTPase / thiamine phosphate phosphatase: rsgA (M8233_03570).
2-trans,6-trans-Farnesal <=> Farnesoic acid. 2-trans,6-trans-Farnesal + NAD+ + H2O <=> Farnesoic acid + NADH + H+ (R08146, EC 1.2.1.3). Catalysed by aldehyde dehydrogenase (NAD+): M8233_00245.
Dethiobiotin <=> Biotin. Dethiobiotin + Sulfur donor + 2 S-Adenosyl-L-methionine + 2 e- + 2 H+ <=> Biotin + 2 L-Methionine + 2 5'-Deoxyadenosine (R01078, EC 2.8.1.6). Catalysed by biotin synthase: bioB (M8233_00845).
L-Threonine <=> 2-Oxobutanoate. L-Threonine <=> 2-Oxobutanoate + Ammonia (R00996, EC 4.3.1.19). Catalysed by threonine dehydratase: ilvA (M8233_02305).
L-Cystathionine <=> L-Cysteine. L-Cystathionine + H2O <=> L-Cysteine + Ammonia + 2-Oxobutanoate (R01001, EC 4.4.1.1). Catalysed by cystathionine gamma-lyase: M8233_10815.
Ammonia <=> L-Glutamine. ATP + L-Glutamate + Ammonia <=> ADP + Orthophosphate + L-Glutamine (R00253, EC 6.3.1.2). Catalysed by glutamine synthetase: glnA (M8233_06425), glnA (M8233_06440).
Very-long-chain acyl-CoA <=> Very-long-chain alpha-carboxyacyl-CoA. ATP + Very-long-chain acyl-CoA + HCO3- <=> ADP + Orthophosphate + Very-long-chain alpha-carboxyacyl-CoA (R13256, EC 6.4.1.-). Catalysed by acetyl-CoA/propionyl-CoA/long-chain acyl-CoA carboxylase, biotin carboxylase, biotin carboxyl carrier protein: M8233_02730, M8233_09135; propionyl-CoA/long-chain acyl-CoA carboxylase carboxyl transferase subunit: M8233_02750.
(2R)-3-Sulfolactate <=> 3-Sulfopyruvate. (2R)-3-Sulfolactate + NAD+ <=> 3-Sulfopyruvate + NADH + H+ (R07136, EC 1.1.1.37). Catalysed by malate dehydrogenase: M8233_00195.
N(gamma)-Acetyldiaminobutyrate <=> Ectoine. N(gamma)-Acetyldiaminobutyrate <=> H2O + Ectoine (R06979, EC 4.2.1.108). Catalysed by L-ectoine synthase: M8233_01260.
Propanoyl-CoA <=> Propenoyl-CoA. Propanoyl-CoA + Oxygen <=> Propenoyl-CoA + Hydrogen peroxide (R12356, EC 1.3.3.6). Catalysed by acyl-CoA oxidase: M8233_05540.
3-Oxopropanoate <=> Acetyl-CoA. 3-Oxopropanoate + CoA + NAD+ <=> Acetyl-CoA + CO2 + NADH + H+ (R00705, EC 1.2.1.18, 1.2.1.27). Catalysed by malonate-semialdehyde dehydrogenase (acetylating) / methylmalonate-semialdehyde dehydrogenase: M8233_01230.
3-Oxopropanoate <=> Acetyl-CoA. 3-Oxopropanoate + CoA + NADP+ <=> Acetyl-CoA + CO2 + NADPH + H+ (R00706, EC 1.2.1.18). Catalysed by malonate-semialdehyde dehydrogenase (acetylating) / methylmalonate-semialdehyde dehydrogenase: M8233_01230.
2-Hydroxy-5-carboxymethylmuconate semialdehyde <=> 5-Carboxymethyl-2-hydroxymuconate. 2-Hydroxy-5-carboxymethylmuconate semialdehyde + NAD+ + H2O <=> 5-Carboxymethyl-2-hydroxymuconate + NADH + H+ (R04418, EC 1.2.1.60). Catalysed by 5-carboxymethyl-2-hydroxymuconic-semialdehyde dehydrogenase: hpaE (M8233_09545).
L-Serine <=> Pyruvate. L-Serine <=> Pyruvate + Ammonia (R00220, EC 4.3.1.17, 4.3.1.19). Catalysed by L-serine dehydratase: M8233_01180; threonine dehydratase: ilvA.
3-Aminopropanal <=> beta-Alanine. 3-Aminopropanal + NAD+ + H2O <=> beta-Alanine + NADH + H+ (R00904, EC 1.2.1.3). Catalysed by aldehyde dehydrogenase (NAD+): M8233_00245.
(2S)-2-Nitrobutanedioate <=> Nitrite. (2S)-2-Nitrobutanedioate <=> Fumarate + Nitrite (R12947, EC 4.3.99.5). Catalysed by nitrosuccinate lyase: M8233_09630.
L-Glutamate + L-Cysteine <=> gamma-L-Glutamyl-L-cysteine. ATP + L-Glutamate + L-Cysteine <=> ADP + Orthophosphate + gamma-L-Glutamyl-L-cysteine (R00894, EC 6.3.2.2). Catalysed by glutamate---cysteine ligase / carboxylate-amine ligase: M8233_07935.
Decaprenol phosphate + UDP-N-acetyl-D-glucosamine <=> GlcNAc-pyrophosphoryldecaprenol. UDP-N-acetyl-D-glucosamine + Decaprenol phosphate <=> UMP + GlcNAc-pyrophosphoryldecaprenol (R12075, EC 2.7.8.35). Catalysed by UDP-GlcNAc:undecaprenyl-phosphate/decaprenyl-phosphate GlcNAc-1-phosphate transferase: M8233_03775.
1D-myo-Inositol 3-phosphate <=> myo-Inositol. 1D-myo-Inositol 3-phosphate + H2O <=> myo-Inositol + Orthophosphate (R01187, EC 3.1.3.25). Catalysed by myo-inositol-1(or 4)-monophosphatase: M8233_01975, M8233_02780.
N4-Acetylaminobutanal <=> 4-Acetamidobutanoate. N4-Acetylaminobutanal + NAD+ + H2O <=> 4-Acetamidobutanoate + NADH + H+ (R05050, EC 1.2.1.3). Catalysed by aldehyde dehydrogenase (NAD+): M8233_00245.
1-Acyl-sn-glycerol 3-phosphate <=> Phosphatidate. Phosphatidate + CoA <=> 1-Acyl-sn-glycerol 3-phosphate + Acyl-CoA (R02241, EC 2.3.1.51). Catalysed by 1-acyl-sn-glycerol-3-phosphate acyltransferase: M8233_05335, M8233_06610.
2,5-Dioxopentanoate <=> 2-Oxoglutarate. 2,5-Dioxopentanoate + NADP+ + H2O <=> 2-Oxoglutarate + NADPH + H+ (R00264, EC 1.2.1.3). Catalysed by aldehyde dehydrogenase (NAD+): M8233_00245.
(S)-1-Pyrroline-5-carboxylate <=> L-Proline. L-Proline + NAD+ <=> (S)-1-Pyrroline-5-carboxylate + NADH + H+ (R01248, EC 1.5.1.2). Catalysed by pyrroline-5-carboxylate reductase: proC.
Phosphatidate <=> CDP-diacylglycerol. CTP + Phosphatidate <=> Diphosphate + CDP-diacylglycerol (R01799, EC 2.7.7.41). Catalysed by phosphatidate cytidylyltransferase: M8233_03125.
Dihydrolipoylprotein <=> Enzyme N6-(dihydrolipoyl)lysine. Dihydrolipoylprotein + Lipoyl-carrier protein E2 <=> Glycine cleavage system H + Enzyme N6-(dihydrolipoyl)lysine (R12432, EC 2.3.1.204). Catalysed by lipoyl-[GcvH]:protein N-lipoyltransferase: M8233_04880.
L-Arogenate <=> L-Phenylalanine. L-Arogenate <=> L-Phenylalanine + H2O + CO2 (R00691, EC 4.2.1.51). Catalysed by prephenate dehydratase: pheA.
Starch <=> D-Glucose 1-phosphate. Starch + Orthophosphate <=> Amylose + D-Glucose 1-phosphate (R02111, EC 2.4.1.1). Catalysed by 4-alpha-glucanotransferase: malQ (M8233_05565).
D-Glucose 1-phosphate <=> D-Glucose 6-phosphate (R08639, EC 5.4.2.2). Catalysed by phosphoglucomutase: pgm.
Hexadecanoic acid <=> Palmitoyl-CoA. ATP + Hexadecanoic acid + CoA <=> AMP + Palmitoyl-CoA + Diphosphate (R01280, EC 6.2.1.3). Catalysed by long-chain-fatty-acid---CoA ligase: M8233_01415, M8233_02435, M8233_06620, M8233_09845, M8233_10875.
D-Ribose 5-phosphate <=> 5-Phospho-alpha-D-ribose 1-diphosphate. ATP + D-Ribose 5-phosphate <=> AMP + 5-Phospho-alpha-D-ribose 1-diphosphate (R01049, EC 2.7.6.1). Catalysed by ribose-phosphate pyrophosphokinase: M8233_02505.
D-Ribose 5-phosphate + D-Glyceraldehyde 3-phosphate + L-Glutamine <=> Pyridoxal phosphate. D-Ribose 5-phosphate + D-Glyceraldehyde 3-phosphate + L-Glutamine <=> Pyridoxal phosphate + L-Glutamate + 3 H2O + Orthophosphate (R10089, EC 4.3.3.6). Catalysed by pyridoxal 5'-phosphate synthase pdxS subunit: pdxS (M8233_09510); pyridoxal 5'-phosphate synthase pdxT subunit: pdxT (M8233_09505).
2-Oxoadipate <=> Glutaryl-CoA. 2-Oxoadipate + CoA + NAD+ <=> Glutaryl-CoA + CO2 + NADH + H+ (R01933, EC 1.2.1.-). Catalysed by dihydrolipoyl dehydrogenase: lpdA.
Cadaverine <=> N-Hydroxycadaverine. Cadaverine + FADH2 + Oxygen <=> N-Hydroxycadaverine + FAD + H2O (R13598, EC 1.14.13.-). Catalysed by putrescine/cadaverine/1,3-diaminopropane N-hydroxylase: M8233_04985.
Malonyl-[acyl-carrier protein] + Hexadecanoyl-[acp] <=> 3-Oxostearoyl-[acp]. Hexadecanoyl-[acp] + Malonyl-[acyl-carrier protein] <=> 3-Oxostearoyl-[acp] + Acyl-carrier protein + CO2 (R07762, EC 2.3.1.179). Catalysed by 3-oxoacyl-[acyl-carrier-protein] synthase II: fabF.
3-Oxostearoyl-[acp] <=> (3R)-3-Hydroxyoctadecanoyl-[acyl-carrier protein]. 3-Oxostearoyl-[acp] + NADPH + H+ <=> (3R)-3-Hydroxyoctadecanoyl-[acyl-carrier protein] + NADP+ (R07763, EC 1.1.1.100). Catalysed by 3-oxoacyl-[acyl-carrier protein] reductase: fabG, M8233_05480, M8233_05555.
Octanoic acid <=> [Lipoyl-carrier protein E2]-N6-octanoyl-L-lysine. ATP + Octanoic acid + Lipoyl-carrier protein E2 <=> [Lipoyl-carrier protein E2]-N6-octanoyl-L-lysine + AMP + Diphosphate (R12429, EC 6.3.1.20). Catalysed by lipoate---protein ligase: M8233_05515.
Retinol <=> Retinal. Retinol + NAD+ <=> Retinal + NADH + H+ (R02124, EC 1.1.1.1, 1.1.1.105). Catalysed by alcohol dehydrogenase, propanol-preferring: adhP (M8233_10280); all-trans-retinol dehydrogenase (NAD+): M8233_04590.
CoA <=> Acyl-carrier protein. CoA + Apo-[acyl-carrier protein] <=> Adenosine 3',5'-bisphosphate + Acyl-carrier protein (R01625, EC 2.7.8.7). Catalysed by holo-[acyl-carrier protein] synthase: M8233_07995.
Acetoacetyl-CoA <=> Acetoacetate. Succinyl-CoA + Acetoacetate <=> Succinate + Acetoacetyl-CoA (R00410, EC 2.8.3.5). Catalysed by 3-oxoacid CoA-transferase subunit A: M8233_03535; 3-oxoacid CoA-transferase subunit B: M8233_03540.
Acetoacetyl-CoA <=> (S)-3-Hydroxybutanoyl-CoA. (S)-3-Hydroxybutanoyl-CoA + NADP+ <=> Acetoacetyl-CoA + NADPH + H+ (R01976, EC 1.1.1.157). Catalysed by 3-hydroxybutyryl-CoA dehydrogenase: M8233_09725, M8233_09755.
(S)-3-Hydroxybutanoyl-CoA <=> (R)-3-Hydroxybutanoyl-CoA (R03276, EC 5.1.2.3). Catalysed by 3-hydroxyacyl-CoA dehydrogenase / enoyl-CoA hydratase / 3-hydroxybutyryl-CoA epimerase: M8233_09860.
3-Oxopropanoate <=> beta-Alanine. beta-Alanine + 2-Oxoglutarate <=> 3-Oxopropanoate + L-Glutamate (R00908, EC 2.6.1.19, 2.6.1.55). Catalysed by 4-aminobutyrate aminotransferase / (S)-3-amino-2-methylpropionate transaminase / 5-aminovalerate transaminase: gabT; taurine---2-oxoglutarate transaminase: M8233_00180.
Propanoyl-CoA <=> Propanoyl phosphate. Propanoyl-CoA + Orthophosphate <=> Propanoyl phosphate + CoA (R00921, EC 2.3.1.8). Catalysed by phosphate acetyltransferase: pta.
Propanoyl-CoA <=> 2-Methylacetoacetyl-CoA. Propanoyl-CoA + Acetyl-CoA <=> CoA + 2-Methylacetoacetyl-CoA (R00927, EC 2.3.1.16). Catalysed by acetyl-CoA acyltransferase: M8233_09270.
Propanoyl-CoA <=> Enzyme N6-(S-propyldihydrolipoyl)lysine. Propanoyl-CoA + Enzyme N6-(dihydrolipoyl)lysine <=> CoA + Enzyme N6-(S-propyldihydrolipoyl)lysine (R10998, EC 2.3.1.168). Catalysed by 2-oxoisovalerate dehydrogenase E2 component (dihydrolipoyl transacylase): M8233_03145, M8233_08515.
2,5-Dichloro-4-oxohex-2-enedioate <=> 2,5-Dichloro-carboxymethylenebut-2-en-4-olide. 2,5-Dichloro-carboxymethylenebut-2-en-4-olide + H2O <=> 2,5-Dichloro-4-oxohex-2-enedioate (R06835, EC 3.1.1.45). Catalysed by carboxymethylenebutenolidase: M8233_00170.
L-Glutamate <=> L-Glutamine. L-Glutamine + H2O <=> L-Glutamate + Ammonia (R00256, EC 3.5.1.2, 6.3.5.5). Catalysed by glutaminase: M8233_02060, glsA (M8233_03050), glsA (M8233_10585); carbamoyl-phosphate synthase large subunit: carB; carbamoyl-phosphate synthase small subunit: carA; phosphoribosylformylglycinamidine synthase subunit PurQ / glutaminase: purQ.
L-Glutamate <=> D-Glutamate (R00260, EC 5.1.1.3). Catalysed by glutamate racemase: murI (M8233_03905).
2-Oxoglutarate <=> L-Glutamate. 2 L-Glutamate + NADP+ <=> L-Glutamine + 2-Oxoglutarate + NADPH + H+ (R00114, EC 1.4.1.13). Catalysed by glutamate synthase (NADPH) large chain: gltB; glutamate synthase (NADPH) small chain: M8233_05195.
